One subsystem of lane122s000601_bin.1.o (franciscozorrilla/soil_auxo), a genome-scale metabolic model of an organism or community that the file does not name: 77 reactions and 33 genes.
The model file names no subsystems; reactions are grouped by the subsystem or pathway that their identifiers have in BiGG, VMH, KEGG or MetaCyc, so a group may be only a fragment of its pathway.

1. Adenylate kinase, EC 2.7.4.3
   AMP + ATP <=> 2 ADP  (cytosol)
   Genes: k141_387806_flag_1_multi_3_0000_len_3594_5

2. Adentylate kinase (GTP), EC 2.7.4.10, 2.7.4.4
   AMP + GTP <=> ADP + GDP  (cytosol)
   Genes: k141_387806_flag_1_multi_3_0000_len_3594_5

3. Adenylate cyclase, EC 4.6.1.1
   ATP => CAMP + Diphosphate  (cytosol)

4. 3',5'-cyclic-nucleotide phosphodiesterase, EC 3.1.4.17, 3.1.4.53
   CAMP + H2O => AMP + H+  (cytosol)
   Genes: k141_318385_flag_1_multi_4_0000_len_1828_1 or k141_381922_flag_1_multi_2_0000_len_1944_2

5. Adenosine kinase, EC 2.7.1.20, 2.7.1.74
   Adenosine + ATP => ADP + AMP + H+  (cytosol)
   Genes: k141_387806_flag_1_multi_3_0000_len_3594_5

6. Ap4A synthetase, EC 2.7.7
   2 ATP + H+ => P1,P4-Bis(5'-adenosyl) tetraphosphate + Diphosphate  (cytosol)
   Genes: k141_17972_flag_1_multi_3_0000_len_4856_2

7. Ap4A hydrolase, EC 3.6.1.41
   P1,P4-Bis(5'-adenosyl) tetraphosphate + H2O => 2 ADP + 2 H+  (cytosol)
   Genes: k141_491287_flag_1_multi_3_0000_len_2776_2

8. ATP amine hydrolysis (spontaneous), EC 3.5.4.17, 3.5.4.18
   ATP + H2O + H+ => ITP + Ammonium  (cytosol)
   Genes: none (spontaneous)

9. Adentylate kinase (ITP)
   AMP + ITP <=> ADP + IDP  (cytosol)
   Genes: k141_387806_flag_1_multi_3_0000_len_3594_5

10. Nucleoside-triphosphatase (ITP), EC 3.6.1.5
   H2O + ITP => H+ + IDP + Phosphate  (cytosol)
   Genes: k141_502004_flag_1_multi_3_0000_len_5380_5

11. Nucleoside triphosphate pyrophosphorylase (itp), EC 3.6.1.-, 3.6.1.8, 3.6.1.9
   H2O + ITP => H+ + IMP + Diphosphate  (cytosol)
   Genes: k141_289808_flag_1_multi_4_0000_len_2644_2 or k141_434485_flag_1_multi_3_0000_len_2443_2

12. CMP nucleosidase, EC 3.2.2.10
   CMP + H2O => Cytosine + Alpha-D-Ribose 5-phosphate  (cytosol)

13. Cytosine deaminase, EC 3.5.4.1
   Cytosine + H2O + H+ => Ammonium + Uracil  (cytosol)
   Genes: k141_371469_flag_1_multi_3_0000_len_1501_2

14. Deoxyuridine phosphorylase, EC 2.4.2.1, 2.4.2.2, 2.4.2.3, 2.4.2.4
   Deoxyuridine + Phosphate <=> 2-Deoxy-D-ribose 1-phosphate + Uracil  (cytosol)
   Genes: k141_643075_flag_1_multi_5_0000_len_1944_2

15. Purine-nucleoside phosphorylase (Deoxyadenosine), EC 2.4.2.1
   Deoxyadenosine + Phosphate <=> 2-Deoxy-D-ribose 1-phosphate + Adenine  (cytosol)
   Genes: k141_643075_flag_1_multi_5_0000_len_1944_2

16. Purine-nucleoside phosphorylase (Deoxyguanosine), EC 2.4.2.1, 2.4.2.4
   Deoxyguanosine + Phosphate <=> 2-Deoxy-D-ribose 1-phosphate + Guanine  (cytosol)
   Genes: k141_643075_flag_1_multi_5_0000_len_1944_2

17. Purine-nucleoside phosphorylase (Deoxyinosine), EC 2.4.2.1, 2.4.2.4
   Deoxyinosine + Phosphate <=> 2-Deoxy-D-ribose 1-phosphate + Hypoxanthine  (cytosol)
   Genes: k141_643075_flag_1_multi_5_0000_len_1944_2

18. Thymidine phosphorylase, EC 2.4.2.2, 2.4.2.4
   Phosphate + Thymidine <=> 2-Deoxy-D-ribose 1-phosphate + Thymine  (cytosol)

19. Hypoxanthine phosphoribosyltransferase (Hypoxanthine), EC 2.4.2.8
   Hypoxanthine + 5-Phospho-alpha-D-ribose 1-diphosphate => IMP + Diphosphate  (cytosol)
   Genes: k141_544372_flag_1_multi_4_0000_len_5027_2

20. Purine-nucleoside phosphorylase (Inosine), EC 2.4.2.1, 2.4.2.15
   Inosine + Phosphate <=> Hypoxanthine + Alpha-D-Ribose 1-phosphate  (cytosol)
   Genes: k141_643075_flag_1_multi_5_0000_len_1944_2

21. Purine-nucleoside phosphorylase (Adenosine), EC 2.4.2.1
   Adenosine + Phosphate <=> Adenine + Alpha-D-Ribose 1-phosphate  (cytosol)
   Genes: k141_643075_flag_1_multi_5_0000_len_1944_2

22. Adenine phosphoribosyltransferase, EC 2.4.2.7, 2.4.2.8
   Adenine + 5-Phospho-alpha-D-ribose 1-diphosphate => AMP + Diphosphate  (cytosol)
   Genes: k141_283874_flag_1_multi_3_0000_len_1536_1

23. Purine-nucleoside phosphorylase (Guanosine), EC 2.4.2.1, 2.4.2.15
   Guanosine + Phosphate <=> Guanine + Alpha-D-Ribose 1-phosphate  (cytosol)
   Genes: k141_643075_flag_1_multi_5_0000_len_1944_2

24. Guanine phosphoribosyltransferase, EC 2.4.2.22, 2.4.2.7, 2.4.2.8
   Guanine + 5-Phospho-alpha-D-ribose 1-diphosphate => GMP + Diphosphate  (cytosol)
   Genes: k141_544372_flag_1_multi_4_0000_len_5027_2

25. Purine-nucleoside phosphorylase (Xanthosine), EC 2.4.2.-, 2.4.2.1
   Phosphate + Xanthosine <=> Alpha-D-Ribose 1-phosphate + Xanthine  (cytosol)
   Genes: k141_643075_flag_1_multi_5_0000_len_1944_2

26. Uracil phosphoribosyltransferase, EC 2.4.2.9
   5-Phospho-alpha-D-ribose 1-diphosphate + Uracil => Diphosphate + UMP  (cytosol)
   Genes: k141_206609_flag_1_multi_4_0000_len_1890_1

27. UMP kinase, EC 2.7.4.14, 2.7.4.22, 2.7.4.4
   ATP + UMP <=> ADP + UDP  (cytosol)
   Genes: k141_242017_flag_0_multi_6_0000_len_6986_1

28. Cytidine kinase (GTP), EC 2.7.1.213, 2.7.1.48
   Cytidine + GTP => CMP + GDP + H+  (cytosol)
   Genes: k141_400899_flag_1_multi_3_0000_len_2305_2

29. Cytidylate kinase (CMP), EC 2.7.4.14, 2.7.4.25
   ATP + CMP <=> ADP + CDP  (cytosol)
   Genes: k141_645850_flag_1_multi_3_0000_len_2975_2

30. Nucleoside-diphosphate kinase (ATP:CDP), EC 2.7.4.6
   ATP + CDP <=> ADP + CTP  (cytosol)
   Genes: k141_387806_flag_1_multi_3_0000_len_3594_5 or k141_655780_flag_1_multi_4_0000_len_2224_3

31. Nucleoside-triphosphatase (CTP), EC 3.6.1.15, 3.6.1.5
   CTP + H2O => CDP + H+ + Phosphate  (cytosol)
   Genes: k141_502004_flag_1_multi_3_0000_len_5380_5

32. Ribonucleoside-diphosphate reductase (CDP), EC 1.17.4.1
   CDP + Reduced thioredoxin => DCDP + H2O + Oxidized thioredoxin  (cytosol)
   Genes: k141_532923_flag_1_multi_4_0000_len_2153_3 or k141_653373_flag_1_multi_3_0000_len_1512_2 or (k141_194240_flag_1_multi_4_0000_len_1862_3 and k141_246273_flag_1_multi_3_0000_len_2387_1) or (k141_262825_flag_1_multi_4_0000_len_4251_4 and k141_262825_flag_1_multi_4_0000_len_4251_5) or (k141_262825_flag_1_multi_4_0000_len_4251_4 and k141_262825_flag_1_multi_4_0000_len_4251_5 and k141_653373_flag_1_multi_3_0000_len_1512_2)

33. Cytidylate kinase (dCMP), EC 2.7.4.13, 2.7.4.14, 2.7.4.25
   ATP + DCMP <=> ADP + DCDP  (cytosol)
   Genes: k141_645850_flag_1_multi_3_0000_len_2975_2

34. Nucleoside-diphosphate kinase (ATP:dCDP), EC 2.7.4.6
   ATP + DCDP <=> ADP + DCTP  (cytosol)
   Genes: k141_387806_flag_1_multi_3_0000_len_3594_5 or k141_655780_flag_1_multi_4_0000_len_2224_3

35. Nucleoside triphosphate pyrophosphorylase (dctp), EC 3.6.1.12, 3.6.1.65, 3.6.1.9
   DCTP + H2O => DCMP + H+ + Diphosphate  (cytosol)
   Genes: k141_289808_flag_1_multi_4_0000_len_2644_2

36. Nucleoside triphosphate pyrophosphorylase (ctp), EC 3.6.1.65, 3.6.1.8, 3.6.1.9
   CTP + H2O => CMP + H+ + Diphosphate  (cytosol)
   Genes: k141_289808_flag_1_multi_4_0000_len_2644_2

37. Ribonucleoside triphosphate reductase  CTP, EC 1.17.4.2
   CTP + Reduced thioredoxin => DCTP + H2O + Oxidized thioredoxin  (cytosol)
   Genes: k141_653373_flag_1_multi_3_0000_len_1512_2

38. Ribonucleoside-triphosphate reductase (CTP) (flavodoxin)
   CTP + Flavodoxin (reduced) - obsolete => DCTP + Flavodoxin (oxidized) - obsolete + H2O  (cytosol)
   Genes: k141_633288_flag_1_multi_4_0000_len_3470_2

39. Diguanylate cyclase
   2 GTP => Cyclic diguanosine monophosphate + 2 Diphosphate  (cytosol)
   Genes: k141_121744_flag_1_multi_3_1936_len_2936_2 or k141_160644_flag_1_multi_4_0000_len_4435_5 or k141_163252_flag_1_multi_4_0000_len_2166_1 or k141_381922_flag_1_multi_2_0000_len_1944_2 or k141_564015_flag_1_multi_5_0000_len_3503_2 or k141_575395_flag_1_multi_5_0000_len_3937_1 or k141_578150_flag_1_multi_3_0000_len_2528_2 or k141_58605_flag_1_multi_5_0000_len_3319_1

40. GTP amine hydrolysis (spontaneous)
   GTP + H2O + H+ => Ammonium + XTP  (cytosol)
   Genes: none (spontaneous)

41. Nucleoside triphosphate pyrophosphorylase (xtp), EC 3.6.1.-, 3.6.1.66
   H2O + XTP => H+ + Diphosphate + Xanthosine 5'-phosphate  (cytosol)
   Genes: k141_434485_flag_1_multi_3_0000_len_2443_2

42. Linear diguanylate phosphodiesterase
   5-Phosphoguanylyl(3->5)guanosine + H2O => 2 GMP + H+  (cytosol)

43. Nucleoside-diphosphate kinase (ATP:GDP), EC 2.7.4.6
   ATP + GDP <=> ADP + GTP  (cytosol)
   Genes: k141_387806_flag_1_multi_3_0000_len_3594_5 or k141_655780_flag_1_multi_4_0000_len_2224_3

44. Nucleoside-diphosphate kinase (ATP:UDP), EC 2.7.4.6
   ATP + UDP <=> ADP + UTP  (cytosol)
   Genes: k141_387806_flag_1_multi_3_0000_len_3594_5 or k141_655780_flag_1_multi_4_0000_len_2224_3

45. Nucleoside triphosphate pyrophosphorylase (utp), EC 3.6.1.8, 3.6.1.9
   H2O + UTP => H+ + Diphosphate + UMP  (cytosol)
   Genes: k141_289808_flag_1_multi_4_0000_len_2644_2

46. Ribonucleoside triphosphate reductase  UTP, EC 1.17.4.2
   Reduced thioredoxin + UTP => DUTP + H2O + Oxidized thioredoxin  (cytosol)
   Genes: k141_653373_flag_1_multi_3_0000_len_1512_2

47. DUTP diphosphatase, EC 3.6.1.-, 3.6.1.23, 3.6.1.9
   DUTP + H2O => DUMP + H+ + Diphosphate  (cytosol)
   Genes: k141_289808_flag_1_multi_4_0000_len_2644_2

48. Uridylate kinase (dUMP), EC 2.7.4.13, 2.7.4.4, 2.7.4.9
   ATP + DUMP <=> ADP + DUDP  (cytosol)
   Genes: k141_242017_flag_0_multi_6_0000_len_6986_1

49. Nucleoside-diphosphate kinase (ATP:dUDP), EC 2.7.4.6
   ATP + DUDP <=> ADP + DUTP  (cytosol)
   Genes: k141_387806_flag_1_multi_3_0000_len_3594_5 or k141_655780_flag_1_multi_4_0000_len_2224_3

50. Ribonucleoside-triphosphate reductase (UTP) (flavodoxin)
   Flavodoxin (reduced) - obsolete + UTP => DUTP + Flavodoxin (oxidized) - obsolete + H2O  (cytosol)
   Genes: k141_633288_flag_1_multi_4_0000_len_3470_2

51. Nicotinate-nucleotide adenylyltransferase, EC 2.7.7.1, 2.7.7.18
   ATP + H+ + Nicotinate D-ribonucleotide <=> Deamino-NAD+ + Diphosphate  (cytosol)

52. Nucleoside-triphosphatase (GTP), EC 3.6.1.15, 3.6.1.5, 3.6.5.1, 3.6.5.2, 3.6.5.3, 3.6.5.4, 3.6.5.5, 3.6.5.6
   GTP + H2O => GDP + H+ + Phosphate  (cytosol)
   Genes: k141_502004_flag_1_multi_3_0000_len_5380_5

53. Nucleoside triphosphate pyrophosphorylase (gtp), EC 3.6.1.-, 3.6.1.8, 3.6.1.9
   GTP + H2O => GMP + H+ + Diphosphate  (cytosol)
   Genes: k141_289808_flag_1_multi_4_0000_len_2644_2

54. Nucleoside triphosphate pyrophosphorylase (atp), EC 3.6.1.8, 3.6.1.9
   ATP + H2O => AMP + H+ + Diphosphate  (cytosol)
   Genes: k141_289808_flag_1_multi_4_0000_len_2644_2

55. Ribonucleoside-diphosphate reductase (ADP), EC 1.17.4.1
   ADP + Reduced thioredoxin => DADP + H2O + Oxidized thioredoxin  (cytosol)
   Genes: k141_532923_flag_1_multi_4_0000_len_2153_3 or k141_653373_flag_1_multi_3_0000_len_1512_2 or (k141_194240_flag_1_multi_4_0000_len_1862_3 and k141_246273_flag_1_multi_3_0000_len_2387_1) or (k141_262825_flag_1_multi_4_0000_len_4251_4 and k141_262825_flag_1_multi_4_0000_len_4251_5) or (k141_262825_flag_1_multi_4_0000_len_4251_4 and k141_262825_flag_1_multi_4_0000_len_4251_5 and k141_653373_flag_1_multi_3_0000_len_1512_2)

56. Deoxyadenylate kinase, EC 2.7.4.11, 2.7.4.13, 2.7.4.3
   ATP + DAMP <=> ADP + DADP  (cytosol)
   Genes: k141_387806_flag_1_multi_3_0000_len_3594_5

57. Nucleoside-diphosphate kinase (ATP:dADP), EC 2.7.4.6
   ATP + DADP <=> ADP + DATP  (cytosol)
   Genes: k141_387806_flag_1_multi_3_0000_len_3594_5 or k141_655780_flag_1_multi_4_0000_len_2224_3

58. DATP amine hydrolysis (spontaneous)
   DATP + H2O + H+ => DITP(4-) + Ammonium  (cytosol)
   Genes: none (spontaneous)

59. Nucleoside triphosphate pyrophosphorylase (ditp), EC 3.6.1.-, 3.6.1.66
   DITP(4-) + H2O => DIMP C10H12N4O7P + H+ + Diphosphate  (cytosol)
   Genes: k141_289808_flag_1_multi_4_0000_len_2644_2 or k141_434485_flag_1_multi_3_0000_len_2443_2

60. 5'-nucleotidase (dIMP)
   DIMP C10H12N4O7P + H2O => Deoxyinosine + Phosphate  (cytosol)

61. Nucleoside triphosphate pyrophosphorylase (datp), EC 3.6.1.19, 3.6.1.9
   DATP + H2O => DAMP + H+ + Diphosphate  (cytosol)
   Genes: k141_289808_flag_1_multi_4_0000_len_2644_2

62. Ribonucleoside-diphosphate reductase (GDP), EC 1.17.4.1
   GDP + Reduced thioredoxin => DGDP + H2O + Oxidized thioredoxin  (cytosol)
   Genes: k141_532923_flag_1_multi_4_0000_len_2153_3 or k141_653373_flag_1_multi_3_0000_len_1512_2 or (k141_194240_flag_1_multi_4_0000_len_1862_3 and k141_246273_flag_1_multi_3_0000_len_2387_1) or (k141_262825_flag_1_multi_4_0000_len_4251_4 and k141_262825_flag_1_multi_4_0000_len_4251_5) or (k141_262825_flag_1_multi_4_0000_len_4251_4 and k141_262825_flag_1_multi_4_0000_len_4251_5 and k141_653373_flag_1_multi_3_0000_len_1512_2)

63. Deoxyguanylate kinase (dGMP:ATP), EC 2.7.4.12, 2.7.4.13, 2.7.4.8
   ATP + DGMP <=> ADP + DGDP  (cytosol)

64. Nucleoside-diphosphate kinase (ATP:dGDP), EC 2.7.4.6
   ATP + DGDP <=> ADP + DGTP  (cytosol)
   Genes: k141_387806_flag_1_multi_3_0000_len_3594_5 or k141_655780_flag_1_multi_4_0000_len_2224_3

65. Nucleoside triphosphate pyrophosphorylase (dgtp), EC 3.6.1.-, 3.6.1.19, 3.6.1.9
   DGTP + H2O => DGMP + H+ + Diphosphate  (cytosol)
   Genes: k141_289808_flag_1_multi_4_0000_len_2644_2

66. Nucleoside triphosphate tripolyhydrolase, EC 3.1.5.1
   DGTP + H2O => Deoxyguanosine + Inorganic triphosphate  (cytosol)
   Genes: k141_536809_flag_1_multi_1_0000_len_1505_3

67. Ribonucleoside-diphosphate reductase (UDP), EC 1.17.4.1
   Reduced thioredoxin + UDP => DUDP + H2O + Oxidized thioredoxin  (cytosol)
   Genes: k141_532923_flag_1_multi_4_0000_len_2153_3 or k141_653373_flag_1_multi_3_0000_len_1512_2 or (k141_194240_flag_1_multi_4_0000_len_1862_3 and k141_246273_flag_1_multi_3_0000_len_2387_1) or (k141_262825_flag_1_multi_4_0000_len_4251_4 and k141_262825_flag_1_multi_4_0000_len_4251_5) or (k141_262825_flag_1_multi_4_0000_len_4251_4 and k141_262825_flag_1_multi_4_0000_len_4251_5 and k141_653373_flag_1_multi_3_0000_len_1512_2)

68. Ribonucleoside triphosphate reductase  ATP, EC 1.17.4.2
   ATP + Reduced thioredoxin => DATP + H2O + Oxidized thioredoxin  (cytosol)
   Genes: k141_653373_flag_1_multi_3_0000_len_1512_2

69. Ribonucleoside-triphosphate reductase (ATP) (flavodoxin)
   ATP + Flavodoxin (reduced) - obsolete => DATP + Flavodoxin (oxidized) - obsolete + H2O  (cytosol)
   Genes: k141_633288_flag_1_multi_4_0000_len_3470_2

70. Ribonucleoside triphosphate reductase  GTP, EC 1.17.4.2
   GTP + Reduced thioredoxin => DGTP + H2O + Oxidized thioredoxin  (cytosol)
   Genes: k141_653373_flag_1_multi_3_0000_len_1512_2

71. Ribonucleoside-triphosphate reductase (GTP) (flavodoxin)
   Flavodoxin (reduced) - obsolete + GTP => DGTP + Flavodoxin (oxidized) - obsolete + H2O  (cytosol)
   Genes: k141_633288_flag_1_multi_4_0000_len_3470_2

72. Thymidine kinase (ATP:thymidine), EC 2.7.1.145, 2.7.1.21
   ATP + Thymidine => ADP + DTMP + H+  (cytosol)
   Genes: k141_309527_flag_1_multi_3_0000_len_4782_2

73. DTMP kinase, EC 2.7.4.12, 2.7.4.13, 2.7.4.9
   ATP + DTMP <=> ADP + DTDP  (cytosol)
   Genes: k141_309527_flag_1_multi_3_0000_len_4782_2

74. Nucleoside-diphosphate kinase (ATP:dTDP), EC 2.7.4.6
   ATP + DTDP <=> ADP + DTTP  (cytosol)
   Genes: k141_387806_flag_1_multi_3_0000_len_3594_5 or k141_655780_flag_1_multi_4_0000_len_2224_3

75. Nucleoside triphosphate pyrophosphorylase (dttp), EC 3.6.1.19, 3.6.1.9
   DTTP + H2O => DTMP + H+ + Diphosphate  (cytosol)
   Genes: k141_289808_flag_1_multi_4_0000_len_2644_2

76. Uridine kinase  ATPUridine, EC 2.7.1.213, 2.7.1.48
   ATP + Uridine => ADP + H+ + UMP  (cytosol)
   Genes: k141_400899_flag_1_multi_3_0000_len_2305_2

77. Uridine kinase (GTP:Uridine), EC 2.7.1.48
   GTP + Uridine => GDP + H+ + UMP  (cytosol)
   Genes: k141_400899_flag_1_multi_3_0000_len_2305_2

Subsystem: Nucleotide Salvage Pathway